A KEGG organism pathway
Organism: Burkholderia thailandensis MSMB121 (Prokaryotes > Bacteria > Betaproteobacteria > Burkholderia)
Genes are placed on KEGG's reference pathway by orthology. The organism may not use every step.

Reactions
* L-Tryptophan => L-Formylkynurenine. L-Tryptophan + Oxygen <=> L-Formylkynurenine (R00678, EC 1.13.11.11). Catalysed by tryptophan 2,3-dioxygenase: kynA (BTI_2975).
* L-Formylkynurenine => L-Kynurenine. L-Formylkynurenine + H2O <=> Formate + L-Kynurenine (R01959, EC 3.5.1.9). Catalysed by arylformamidase: kynB (BTI_2973).
* 3-Hydroxy-L-kynurenine => 3-Hydroxyanthranilate. 3-Hydroxy-L-kynurenine + H2O <=> 3-Hydroxyanthranilate + L-Alanine (R02668, EC 3.7.1.3). Catalysed by kynureninase: kynU (BTI_2974).
* 3-Hydroxyanthranilate => Cinnavalininate. 2 3-Hydroxyanthranilate + 4 Oxygen <=> Cinnavalininate + 2 Superoxide + 2 Hydrogen peroxide + 2 H+ (R02670, EC 1.11.1.21, 1.11.1.6). Catalysed by catalase: katB (BTI_4693), BTI_55; catalase-peroxidase: katG (BTI_744).
* Indole-3-acetaldehyde => Indole-3-acetate. Indole-3-acetaldehyde + NAD+ + H2O <=> Indole-3-acetate + NADH + H+ (R02678, EC 1.2.1.3). Catalysed by aldehyde dehydrogenase (NAD+): BTI_1765, BTI_2813.
* (Indol-3-yl)acetamide => Indole-3-acetate. (Indol-3-yl)acetamide + H2O <=> Indole-3-acetate + Ammonia (R03096, EC 3.5.1.4, 3.5.1.-). Catalysed by amidase: BTI_2665, BTI_268, BTI_4132, BTI_5730, BTI_5736; indoleacetamide hydrolase: mdlY (BTI_4545).
* L-Formylkynurenine => Formylanthranilate. L-Formylkynurenine + H2O <=> Formylanthranilate + L-Alanine (R03936, EC 3.7.1.3). Catalysed by kynureninase: kynU.
* Formylanthranilate => Anthranilate. Formylanthranilate + H2O <=> Formate + Anthranilate (R00988, EC 3.5.1.9). Catalysed by arylformamidase: kynB.
* L-Kynurenine => Anthranilate. L-Kynurenine + H2O <=> Anthranilate + L-Alanine (R00987, EC 3.7.1.3). Catalysed by kynureninase: kynU.
* 2-Oxoadipate => Glutaryl-CoA. 2-Oxoadipate + CoA + NAD+ <=> Glutaryl-CoA + CO2 + NADH + H+ (R01933, EC 1.2.1.-). Catalysed by dihydrolipoyl dehydrogenase: lpdA (BTI_1337), lpdA (BTI_2305), lpdA (BTI_4845); 2-oxoglutarate dehydrogenase E2 component (dihydrolipoamide succinyltransferase): sucB (BTI_2306).
* Glutaryl-CoA => Crotonoyl-CoA. Glutaryl-CoA + Electron-transferring flavoprotein <=> Crotonoyl-CoA + Reduced electron-transferring flavoprotein + CO2 (R02488, EC 1.3.8.6). Catalysed by glutaryl-CoA dehydrogenase: BTI_857.
* Crotonoyl-CoA => (S)-3-Hydroxybutanoyl-CoA. (S)-3-Hydroxybutanoyl-CoA <=> Crotonoyl-CoA + H2O (R03026, EC 4.2.1.17). Catalysed by enoyl-CoA hydratase: BTI_561; 3-hydroxyacyl-CoA dehydrogenase / enoyl-CoA hydratase / 3-hydroxybutyryl-CoA epimerase: BTI_64.
* (S)-3-Hydroxybutanoyl-CoA => Acetoacetyl-CoA. (S)-3-Hydroxybutanoyl-CoA + NAD+ <=> Acetoacetyl-CoA + NADH + H+ (R01975, EC 1.1.1.35). Catalysed by 3-hydroxyacyl-CoA dehydrogenase / enoyl-CoA hydratase / 3-hydroxybutyryl-CoA epimerase: BTI_64.
* Acetoacetyl-CoA => Acetyl-CoA. 2 Acetyl-CoA <=> CoA + Acetoacetyl-CoA (R00238, EC 2.3.1.9). Catalysed by acetyl-CoA C-acetyltransferase: BTI_1749, BTI_1755, BTI_3361, BTI_65.
* 5-Hydroxy-N-formylkynurenine => 5-Hydroxykynurenine. 5-Hydroxy-N-formylkynurenine + H2O <=> 5-Hydroxykynurenine + Formate (R04911, EC 3.5.1.9). Catalysed by arylformamidase: kynB.
* 5-Hydroxyindoleacetaldehyde => 5-Hydroxyindoleacetate. 5-Hydroxyindoleacetaldehyde + NAD+ + H2O <=> 5-Hydroxyindoleacetate + H+ + NADH (R04903, EC 1.2.1.3). Catalysed by aldehyde dehydrogenase (NAD+): BTI_1765, BTI_2813.

Compounds on the reference map, across all species
Acetyl-CoA; L-Tryptophan; Anthranilate; 2-Oxoadipate; L-Kynurenine; Indolepyruvate; Acetoacetyl-CoA; Tryptamine; Indole; Glutaryl-CoA; 3-Hydroxyanthranilate; Indole-3-acetaldehyde; 5-Hydroxy-L-tryptophan; Serotonin; Crotonoyl-CoA; Indole-3-acetate; Indole-3-ethanol; N-Acetylserotonin; 7,8-Dihydroxykynurenate; (S)-3-Hydroxybutanoyl-CoA; 7,8-Dihydro-7,8-dihydroxykynurenate; 4-(2-Aminophenyl)-2,4-dioxobutanoate; Melatonin; 4-Hydroxy-2-quinolinecarboxylic acid; 2-Aminophenol; 2-Aminophenoxazin-3-one; N-Acetylisatin; 2-Aminomuconate; N-Acetylindoxyl; Xanthurenic acid; (Indol-3-yl)acetamide; L-Formylkynurenine; 2,3-Dihydroxyindole; Indole-3-acetaldehyde oxime; 3-Indoleacetonitrile; 3-Hydroxy-L-kynurenine; (Indol-3-yl)glycolaldehyde; gamma-Oxalocrotonate; 2-Formylaminobenzaldehyde; Quinolinate; 2-Aminomuconate semialdehyde; 2-Amino-3-carboxymuconate semialdehyde; 5-Hydroxyindoleacetaldehyde; 5-Hydroxyindoleacetate; 3-Hydroxykynurenamine; 4,8-Dihydroxyquinoline; 5-Hydroxykynurenamine; 4,6-Dihydroxyquinoline; Cinnavalininate; 5-(3'-Carboxy-3'-oxopropenyl)-4,6-dihydroxypicolinate; Formyl-N-acetyl-5-methoxykynurenamine; 6-Hydroxymelatonin; 3-Methylindolepyruvate; 4-(2-Amino-3-hydroxyphenyl)-2,4-dioxobutanoate; 5-Hydroxyindolepyruvate; Formyl-5-hydroxykynurenamine; 5-Hydroxy-N-formylkynurenine; 5-Hydroxykynurenine; 4-(2-Amino-5-hydroxyphenyl)-2,4-dioxobutanoate; Formylanthranilate; 5-(2'-Formylethyl)-4,6-dihydroxypicolinate; 5-(2'-Carboxyethyl)-4,6-dihydroxypicolinate; 5-(3'-Carboxy-3'-oxopropyl)-4,6-dihydroxypicolinate; Indoxyl; 5-Methoxytryptamine; 5-Methoxyindoleacetate; 6-Hydroxykynurenate; 8-Methoxykynurenate; 3-Methoxyanthranilate; 5-Hydroxyindoleacetylglycine; 3-Methyldioxyindole; 2-Formaminobenzoylacetate; Glucobrassicin; N-Methylserotonin; N-Methyltryptamine; Skatole; Picolinic acid; Indolylmethylthiohydroximate; Indolylmethyl-desulfoglucosinolate; S-(Indolylmethylthiohydroximoyl)-L-cysteine; N-Hydroxyl-tryptamine; (R)-(Indol-3-yl)lactate; 2-Oxoindole-3-acetate

This pathway is Tryptophan metabolism - Burkholderia thailandensis MSMB121.
KEGG pathway btd00380
Class: Metabolism > Amino acid metabolism

Related pathways
* Glycolysis / Gluconeogenesis; Benzoate degradation; Phenylalanine, tyrosine and tryptophan biosynthesis; Aminobenzoate degradation; Nicotinate and nicotinamide metabolism
